AAA278I18 (joshamilton/Hamilton_acI_2017): Phenylalanine, tyrosine and tryptophan biosynthesis
Organism: an organism or community that the file does not name
13 reactions and 14 genes.
The model file names no subsystems; reactions are grouped by the subsystem or pathway that their identifiers have in BiGG, VMH, KEGG or MetaCyc, so a group may be only a fragment of its pathway.

- Phosphoenolpyruvate + D-Erythrose4-phosphate -> DAHP in the cytosol. Phosphoenolpyruvate:D-erythrose-4-phosphate (EC 2.5.1.54, 4.1.2.15), encoded by unknown genes and AAA278I18_CDS_1553.
- DAHP -> 5-Dehydroquinate in the cytosol. 2-Dehydro-3-deoxy-D-arabino-heptonate 7-phosphate phosphate-lyase (EC 4.2.3.4), encoded by AAA278I18_CDS_1072.
- 5-Dehydroquinate -> 3-Dehydroshikimate in the cytosol. 3-Dehydroquinate hydro-lyase (EC 4.2.1.10), encoded by AAA278I18_CDS_1073.
- Shikimate <-> 3-Dehydroshikimate in the cytosol. Shikimate:NADP+ 5-oxidoreductase (EC 1.1.1.25, 1.1.1.282), encoded by AAA278I18_CDS_1238 or AAA278I18_CDS_1068.
- 1-(2-carboxyphenylamino)-1-deoxyribulose 5-phosphate -> Indoleglycerol phosphate in the cytosol. 1-(2-Carboxyphenylamino)-1-deoxy-D-ribulose-5-phosphate (EC 4.1.1.48), encoded by AAA278I18_CDS_1754.
- Indoleglycerol phosphate <-> Glyceraldehyde3-phosphate + indol in the cytosol. (1S,2R)-1-C-(indol-3-yl)glycerol 3-phosphate (EC 4.1.2.8, 4.2.1.20), encoded by AAA278I18_CDS_1752 and AAA278I18_CDS_1753.
- L-Serine + indol -> L-Tryptophan in the cytosol. L-Serine hydro-lyase (adding indoleglycerol-phosphate) (EC 4.2.1.122, 4.2.1.20), encoded by AAA278I18_CDS_1752 and AAA278I18_CDS_1753.
- Prephenate -> Phenylpyruvate in the cytosol. Prephenate hydro-lyase (decarboxylating) (EC 4.2.1.51, 4.2.1.91), encoded by AAA278I18_CDS_1404.
- Shikimate <-> 3-phosphoshikimate in the cytosol. ATP:shikimate 3-phosphotransferase (EC 2.7.1.71), encoded by AAA278I18_CDS_1071.
- Phosphoenolpyruvate + 3-phosphoshikimate <-> 5-O--1-Carboxyvinyl-3-phosphoshikimate in the cytosol. Phosphoenolpyruvate:3-phosphoshikimate (EC 2.5.1.19), encoded by AAA278I18_CDS_1620.
- 5-O--1-Carboxyvinyl-3-phosphoshikimate -> Chorismate in the cytosol. 5-O-(1-Carboxyvinyl)-3-phosphoshikimate phosphate-lyase (EC 4.2.3.5), encoded by AAA278I18_CDS_1070.
- Chorismate -> Pyruvate + Anthranilate in the cytosol. Chorismate pyruvate-lyase (amino-accepting) (EC 4.1.3.27), encoded by AAA278I18_CDS_1400 and AAA278I18_CDS_1756.
- Chorismate -> Pyruvate + Anthranilate in the cytosol. Chorismate pyruvate-lyase (amino-accepting) (EC 4.1.3.27), encoded by AAA278I18_CDS_1400 and AAA278I18_CDS_1756.

Genes: AAA278I18_CDS_1072, AAA278I18_CDS_1553, AAA278I18_CDS_1752, AAA278I18_CDS_1753, AAA278I18_CDS_1754, AAA278I18_CDS_1073, AAA278I18_CDS_1404, AAA278I18_CDS_1400, AAA278I18_CDS_1756, AAA278I18_CDS_1070, AAA278I18_CDS_1620, AAA278I18_CDS_1071, AAA278I18_CDS_1238, AAA278I18_CDS_1068